One subsystem of Clostridium butyricum E4 str. BoNT E BL5262 (cgj-tang/MAMBO_MCMC_run), a genome-scale metabolic model of Clostridium butyricum E4 str. BoNT E BL5262: 38 reactions and 9 genes.
The model file names no subsystems; reactions are grouped by the subsystem or pathway that their identifiers have in BiGG, VMH, KEGG or MetaCyc, so a group may be only a fragment of its pathway.

1. CDP-glycerol polyglycerophosphate glycerophosphotransferase
   N-Acetyl-beta-D-mannosaminyl-1,4-N-acetyl-D- glucosaminyldiphosphoundecaprenol + 45 CDPglycerol <-> 45 CMP + 45 proton + Prenol-45n teichoic acid  (cytosol)

2. D-alanine-polyphosphoribitol ligase
   45 D-alanine + 45 ATP + Prenol-45n teichoic acid -> 45 AMP + 45 Water + 45 Diphosphate + Prenol-45n teichoic acid-alanine substituted  (cytosol)
   Genes: g.2662.peg.3858 and (g.2662.peg.3931 or g.2662.peg.998) and g.2662.peg.94 and g.2662.peg.864

3. Teichoic acid D-alanine substituted export
   Peptidoglycan polymer (n-1 subunits) + Prenol-45n teichoic acid-alanine substituted <-> glycerol teichoic acid (n=45), linked, D-ala substituted + Undecaprenyl phosphate  (cytosol)

4. Teichoic acid glucose substituted export
   Peptidoglycan polymer (n-1 subunits) + Prenol-45n teichoic acid-glucose substituted <-> glycerol teichoic acid (n=45), linked, glucose substituted + Undecaprenyl phosphate  (cytosol)

5. Teichoic acid unsubstituted export
   Peptidoglycan polymer (n-1 subunits) + Prenol-45n teichoic acid <-> glycerol teichoic acid (n=45), linked, unsubstituted + Undecaprenyl phosphate  (cytosol)

6. Polyglycerol-phosphate alpha-glucosyltransferase
   Prenol-45n teichoic acid + 45 UDPglucose <-> 45 proton + Prenol-45n teichoic acid-glucose substituted + 45 UDP  (cytosol)

7. Hexadecanoyl(palmitoyl)-glycerol-3-phosphate O-acyltransferase
   Glycerol 3-phosphate + fa6coa,Iso-C16:0 CoA Isohexadecanoyl-CoA <-> 1-hexadecanoyl-sn-glycerol 3-phosphate + Coenzyme A  (cytosol)
   Genes: Unknown and g.2662.peg.2001

8. isoheptadecanoyl-UDP-glucosyltransferase (monoglucosyl)
   1,2-Diisoheptadecanoyl-sn-glycerol + UDPglucose <-> proton + Monoglucosyl-1,2 diisoheptadecanoylglycerol + UDP  (cytosol)

9. isoheptadecanoyl-UDP-glucosyltransferase (diglucosyl)
   Monoglucosyl-1,2 diisoheptadecanoylglycerol + UDPglucose <-> Diglucosyl-1,2 diisoheptadecanoylglycerol + proton + UDP  (cytosol)

10. isoheptadecanoyl-lipoteichoic acid synthesis (n=24), linked, unsubstituted, EC 2.7.8.12
   24 CDPglycerol + Diglucosyl-1,2 diisoheptadecanoylglycerol <-> 24 CMP + 24 proton + Isoheptadecanoyllipoteichoic acid (n=24), linked, unsubstituted  (cytosol)

11. Isoheptadecanoyl-lipoteichoic acid synthesis n=24 linked glucose substituted
   Isoheptadecanoyllipoteichoic acid (n=24), linked, unsubstituted + 24 UDPglucose <-> 24 proton + Isoheptadecanoyllipoteichoic acid (n=24), linked, glucose substituted + 24 UDP  (cytosol)

12. Isoheptadecanoyl-lipoteichoic acid synthesis n=24 unlinked D-alanine substituted
   24 D-alanine + 24 ATP + Isoheptadecanoyllipoteichoic acid (n=24), linked, unsubstituted -> 24 AMP + 24 Water + Isoheptadecanoyllipoteichoic acid (n=24), linked, D-alanine substituted + 24 Diphosphate  (cytosol)
   Genes: g.2662.peg.3858

13. isoheptadecanoyl-lipoteichoic acid synthesis (n=24), linked, N-acetylglucosamine substituted, EC 2.7.8.-
   Isoheptadecanoyllipoteichoic acid (n=24), linked, unsubstituted + 24 UDP-N-acetyl-alpha-D-glucosamine(2-) <-> 24 proton + Isoheptadecanoyllipoteichoic acid (n=24), linked, N-acetyl-D-glucosamine + 24 UDP  (cytosol)
   Genes: g.2662.peg.631

14. Peptidoglycan subunit synthesis
   Peptidoglycan polymer (n-1 subunits) + proton + Undecaprenyl-diphospho-N-acetylmuramoyl-(N-acetylglucosamine)-L-ala-D-glu-meso-2,6-diaminopimeloyl-D-ala-D-ala -> Peptidoglycan polymer (n subunits) + carbon dioxide + Undecaprenyl diphosphate  (cytosol)
   Genes: g.2662.peg.2637

15. Stearoyl-UDP-glucosyltransferase monoglucosyl
   1,2-Diacyl-sn-glycerol (dioctadecanoyl, n-C18:0) + UDPglucose -> proton + Monoglucosyl-1,2 distearoylglycerol + UDP  (cytosol)

16. Stearoyl-UDP-glucosyltransferase diglucosyl
   Monoglucosyl-1,2 distearoylglycerol + UDPglucose -> Diglucosyl-1,2 distearoylglycerol + proton + UDP  (cytosol)

17. stearoyl-lipoteichoic acid synthesis (n=24), linked, unsubstituted, EC 2.7.8.12
   24 CDPglycerol + Diglucosyl-1,2 distearoylglycerol <-> 24 CMP + 24 proton + Stearoyllipoteichoic acid (n=24), linked, unsubstituted  (cytosol)

18. Stearoyl-lipoteichoic acsd synthesis n=24 linked glucose substituted
   Stearoyllipoteichoic acid (n=24), linked, unsubstituted + 24 UDPglucose <-> 24 proton + Stearoyllipoteichoic acid (n=24), linked, glucose substituted + 24 UDP  (cytosol)

19. Stearoyl-lipoteichoic acid synthesis n=24 unlinked D-alanine substituted
   24 D-alanine + 24 ATP + Stearoyllipoteichoic acid (n=24), linked, unsubstituted -> 24 AMP + 24 Water + 24 Diphosphate + Stearoyllipoteichoic acid (n=24), linked, D-alanine substituted  (cytosol)
   Genes: g.2662.peg.3858

20. stearoyl-lipoteichoic acid synthesis (n=24), linked, N-acetylglucosamine substituted, EC 2.7.8.-
   Stearoyllipoteichoic acid (n=24), linked, unsubstituted + 24 UDP-N-acetyl-alpha-D-glucosamine(2-) <-> 24 proton + Stearoyllipoteichoic acid (n=24), linked, N-acetyl-D-glucosamine + 24 UDP  (cytosol)
   Genes: g.2662.peg.631

21. Tetradecanoyl-CoA(myristoyl)-glycerol-3-phosphate O-acyltransferase
   Glycerol 3-phosphate + Tetradecanoyl-CoA (n-C14:0CoA) <-> 1-tetradecanoyl-sn-glycerol 3-phosphate + Coenzyme A  (cytosol)
   Genes: Unknown and g.2662.peg.2001

22. anteisoheptadecanoyl-lipoteichoic acid synthesis (n=24), linked, unsubstituted, EC 2.7.8.12
   24 CDPglycerol + Diglucosyl-1,2 dianteisoheptadecanoylglycerol <-> Anteisoheptadecanoyllipoteichoic acid (n=24), linked, unsubstituted + 24 CMP + 24 proton  (cytosol)

23. Anteisoheptadecanoyl-lipoteichoic acid synthesis n=24 linked glucose substituted
   Anteisoheptadecanoyllipoteichoic acid (n=24), linked, unsubstituted + 24 UDPglucose <-> Anteisoheptadecanoyllipoteichoic acid (n=24), linked, glucose substituted + 24 proton + 24 UDP  (cytosol)

24. Anteisoheptadecanoyl-lipoteichoic acid synthesis n=24 unlinked D-alanine substituted
   Anteisoheptadecanoyllipoteichoic acid (n=24), linked, unsubstituted + 24 D-alanine + 24 ATP -> Anteisoheptadecanoyllipoteichoic acid (n=24), linked, D-alanine substituted + 24 AMP + 24 Water + 24 Diphosphate  (cytosol)
   Genes: g.2662.peg.3858

25. anteisoheptadecanoyl-lipoteichoic acid synthesis (n=24), linked, N-acetylglucosamine substituted, EC 2.7.8.-
   Anteisoheptadecanoyllipoteichoic acid (n=24), linked, unsubstituted + 24 UDP-N-acetyl-alpha-D-glucosamine(2-) <-> Anteisoheptadecanoyllipoteichoic acid (n=24), linked, N-acetyl-D-glucosamine + 24 proton + 24 UDP  (cytosol)
   Genes: g.2662.peg.631

26. Myristoyl-lipoteichoic acid synthesis n=24 unlinked D-alanine substituted
   24 D-alanine + 24 ATP + Myristoyllipoteichoic acid (n=24), linked, unsubstituted -> 24 AMP + 24 Water + Myristoyllipoteichoic acid (n=24), linked, D-alanine substituted + 24 Diphosphate  (cytosol)
   Genes: g.2662.peg.3858

27. Palmitoyl-lipoteichoic acid synthesis n=24 unlinked D-alanine substituted
   24 D-alanine + 24 ATP + Palmitoyllipoteichoic acid (n=24), linked, unsubstituted -> 24 AMP + 24 Water + Palmitoyllipoteichoic acid (n=24), linked, D-alanine substituted + 24 Diphosphate  (cytosol)
   Genes: g.2662.peg.3858

28. Anteisopentadecanoyl-lipoteichoic acid synthesis n=24 unlinked D-alanine substituted
   Anteisopentadecanoyllipoteichoic acid (n=24), linked, unsubstituted + 24 D-alanine + 24 ATP -> Anteisopentadecanoyllipoteichoic acid (n=24), linked, D-alanine substituted + 24 AMP + 24 Water + 24 Diphosphate  (cytosol)
   Genes: g.2662.peg.3858

29. Isotetradecanoyl-lipoteichoic acid synthesis n=24 unlinked D-alanine substituted
   24 D-alanine + 24 ATP + Isotetradecanoyllipoteichoic acid (n=24), linked, unsubstituted -> 24 AMP + 24 Water + Isotetradecanoyllipoteichoic acid (n=24), linked, D-alanine substituted + 24 Diphosphate  (cytosol)
   Genes: g.2662.peg.3858

30. Isopentadecanoyl-lipoteichoic acid synthesis n=24 unlinked D-alanine substituted
   24 D-alanine + 24 ATP + Isopentadecanoyllipoteichoic acid (n=24), linked, unsubstituted -> 24 AMP + 24 Water + Isopentadecanoyllipoteichoic acid (n=24), linked, D-alanine substituted + 24 Diphosphate  (cytosol)
   Genes: g.2662.peg.3858

31. Isohexadecanoyl-lipoteichoic acid synthesis n=24 unlinked D-alanine substituted
   24 D-alanine + 24 ATP + Isohexadecanoyllipoteichoic acid (n=24), linked, unsubstituted -> 24 AMP + 24 Water + Isohexadecanoyllipoteichoic acid (n=24), linked, D-alanine substituted + 24 Diphosphate  (cytosol)
   Genes: g.2662.peg.3858

32. Minor teichoic acid synthesis (n=30)
   Water + 30 UDP-N-acetyl-D-galactosamine(2-) + 30 UDPglucose <-> minor teichoic acid (acetylgalactosamine glucose phosphate, n=30) + 30 UDP + 30 UMP  (cytosol)

33. myristoyl-lipoteichoic acid synthesis (n=24), linked, N-acetylglucosamine substituted, EC 2.7.8.-
   Myristoyllipoteichoic acid (n=24), linked, unsubstituted + 24 UDP-N-acetyl-alpha-D-glucosamine(2-) <-> 24 proton + Myristoyllipoteichoic acid (n=24), linked, N-acetyl-D-glucosamine + 24 UDP  (cytosol)
   Genes: g.2662.peg.631

34. palmitoyl-lipoteichoic acid synthesis (n=24), linked, N-acetylglucosamine substituted, EC 2.7.8.-
   Palmitoyllipoteichoic acid (n=24), linked, unsubstituted + 24 UDP-N-acetyl-alpha-D-glucosamine(2-) <-> 24 proton + Palmitoyllipoteichoic acid (n=24), linked, N-acetyl-D-glucosamine + 24 UDP  (cytosol)
   Genes: g.2662.peg.631

35. anteisopentadecanoyl-lipoteichoic acid synthesis (n=24), linked, N-acetylglucosamine substituted, EC 2.7.8.-
   Anteisopentadecanoyllipoteichoic acid (n=24), linked, unsubstituted + 24 UDP-N-acetyl-alpha-D-glucosamine(2-) <-> Anteisopentadecanoyllipoteichoic acid (n=24), linked, N-acetyl-D-glucosamine + 24 proton + 24 UDP  (cytosol)
   Genes: g.2662.peg.631

36. isotetradecanoyl-lipoteichoic acid synthesis (n=24), linked, N-acetylglucosamine substituted, EC 2.7.8.-
   Isotetradecanoyllipoteichoic acid (n=24), linked, unsubstituted + 24 UDP-N-acetyl-alpha-D-glucosamine(2-) <-> 24 proton + Isotetradecanoyllipoteichoic acid (n=24), linked, N-acetyl-D-glucosamine + 24 UDP  (cytosol)
   Genes: g.2662.peg.631

37. isopentadecanoyl-lipoteichoic acid synthesis (n=24), linked, N-acetylglucosamine substituted, EC 2.7.8.-
   Isopentadecanoyllipoteichoic acid (n=24), linked, unsubstituted + 24 UDP-N-acetyl-alpha-D-glucosamine(2-) <-> 24 proton + Isopentadecanoyllipoteichoic acid (n=24), linked, N-acetyl-D-glucosamine + 24 UDP  (cytosol)
   Genes: g.2662.peg.631

38. isohexadecanoyl-lipoteichoic acid synthesis (n=24), linked, N-acetylglucosamine substituted, EC 2.7.8.-
   Isohexadecanoyllipoteichoic acid (n=24), linked, unsubstituted + 24 UDP-N-acetyl-alpha-D-glucosamine(2-) <-> 24 proton + Isohexadecanoyllipoteichoic acid (n=24), linked, N-acetyl-D-glucosamine + 24 UDP  (cytosol)
   Genes: g.2662.peg.631

Subsystem: Cell wall biosynthesis